Model Exported from COBRA Toolbox (danielriosgarza/hungerGamesModel): exchange/demand reaction
Organism: Bacteroides thetaiotaomicron VPI-5482
287 reactions.

reaction | equation | compartment | EC | gene rule | PMID
putative succinylornithine synthesis (hypothetical reaction) | Ornithine + Succinate → H2O + N2-Succinyl-L-ornithine | cytoplasm | - | - | -
Boundary reactions, cytoplasm, leaves the system: 4-Hydroxy-benzyl alcohol; 5'-deoxyribose; S-Adenosyl-4-methylthio-2-oxobutanoate.
Boundary reactions, extracellular, both ways: 1,2-Ethanediol; (R)-Propane-1,2-diol; (S)-Propane-1,2-diol; 2-Fucosyllactose (HMO, PMID:11425797); 2-o-methylfucose (rare sugar in rhamnogalacturonan II); 2-O-methylxylose (rare sugar in rhamnogalacturonan II); 3-deoxy-d-lyxo-heptulosaric acid (rare sugar in rhamnogalacturonan II); 3-Fucosyllactose (HMO, PMID:11425797); 4-Aminobutanoate; 4-Hydroxybenzoate; 4-hydroxyphenylacetate; 3alpha,12alpha-Dihydroxy-7-oxo-5beta-cholanate; protein-linked serine or threonine residue (O-glycosylation site); T antigen (core 1); Tn antigen; Acetate; Aceric acid (3-C-carboxy-5-deoxy-l-xylose) (rare sugar in rhamnogalacturonan II); Acetol; N-Acetyl-D-galactosamine; Dimer GalNAc-GlcA; Dimer GalNAc-IdoA; Dimer GalNAc-IdoA2S; N-Acetyl-D-glucosamine; N-Acetylneuraminate; Adenosine; Adenosylcobalamin; D-Alanine; L-Alanine; D-Alanyl-D-alanine; L-alanyl-L-aspartate; L-alanyl-L-glutamine; L-alanyl-L-glutamate; L-alanylglycine; L-alanyl-L-histidine; L-alanyl-L-leucine; L-alanyl-L-threonine; Alpha-mannan, yeast, has a MW of about 25000 (PMID: 5461381), equals ~ 140 mannose units.; amylose (n=300 repeat units, alpha-1,4-glc); D-Apiose (rare sugar in rhamnogalacturonan II); L-Arabinose; Arabinan, polymer of 1,5-a-L-linked arabinofuranose units substituted by 1,3 or 1,2 linked branches, MW ~ 15000 Da (REF: www.megazyme.com). Contains Arabinose: Galactose: Rhamnose: Galacturonic acid = 97: 0.4: 0.1: 2.1. -> 97 arab-L, 1 gal, 1 rmn, 2 galur; Larch arabinogalactan, gal/ara 6:1, small amount of glcur, MW ~ 116000; Arabinotriose; L-Arginine; L-argininyl-L-arginine; L-Asparagine; L-Aspartate; Biotin; benzoate; Calcium; carnosine; Cob(I)alamin; Cadmium; Cys-Gly; N,N'-diacetylchitobiose; Citrate; Chloride; CO2; Co2+; Core 2; Core 3; Core 4; Core 5; Core 6; Core 7; Core 8; Capsule polysaccharide (B.thetaiotaomicron specific); chondroitin sulfate A (GalNAc4S-GlcA) proteoglycan; Dimer GalNAc4S-GlcA; Not degradable product CSABCPASE_A/B, Gal4S-Gal-Xyl-L-Ser-protein; chondroitin sulfate B / dermatan sulfate (IdoA2S-GalNAc4S) proteoglycan; Dimer GalNAc4S-IdoA2S; chondroitin sulfate C (GalNAc6S-GlcA) proteoglycan; Dimer GalNAc6S-GlcA; Not degradable product CSABCPASE_C, Gal6S-Gal-Xyl-L-Ser-protein; crotonobetaine; Cu2+; L-Cysteine; Cytidine; Deoxyadenosine; Deoxycytidine; Dextran 40, 1,6-alpha-D-Glucan; Deoxyguanosine; Deoxyinosine; disialyl-T antigen; 4-Deoxy-L-threo-5-hexosulose uronate; Deoxyuridine; Ethanol; F1alpha; Fe2+; Fe3+; Fe(III)dicitrate; Folate; Formate; D-Fructose; L-Fucose; monofucosyl-monosialyl-lacto-N-hexaose (HMO, PMID: 17002410); Fumarate; D-Galactose; D-Galactosamine; D-Galacturonate; D-Glucosamine; Glucosamine 2,6-sulfate; glycocholate; D-Glucose; D-Glucuronate; L-Glutamine; L-Glutamate; Glycine; Glycyl-L-asparagine; Glycyl-L-aspartate; Glycine betaine; glycogen (n=1500 repeat units) (glc alpha 1,4/6 glc); Glycyl-L-glutamine; Glycyl-L-glutamate; Glycyl-glycine; Glycylleucine; Glycyl-L-methionine; Glycylphenylalanine; Glycylproline; Glycyl-L-tyrosine; GlcNAc-alpha-1,4-Core 1; GlcNAc-alpha-1,4-Core 2; Guanosine; proton; H2; H2O; Hydrogen sulfide; hyaluronan; hyaluronan degradation product 1; hyaluronan biosynthesis, precursor 1; Hg2+; L-Histidine; Homogalacturonan, 100 galacturonate residues. Assumed to be methylated/ acetylated in every 5th residue. Citrus HG consists of 72-100 galacturonate residues and has a methylesterification degree of 22,9% (PMID: 11278866).; heparan sulfate proteoglycan; Product 1 HEPARL1_e, IdoA-GlcN2,6diS-GlcA-GlcN2,3,6triS; Product AS3TASE_HS2, GlcN2S-IdoA-GlcNAc-GlcA-Gal-Gal-Xyl-L-Ser (protein); Product GAM2STASE_HS3, GlcN-IdoA-GlcNAc-GlcA-Gal-Gal-Xyl-L-Ser (protein); Product GLCNACASE_HS2, GlcA-GlcNAc-IdoA-Gal-Gal-Xyl-L-Ser (protein); Product GLCAASE_HS, GlcNAc-IdoA-Gal-Gal-Xyl-L-Ser (protein); Product GLCNACASE_HS3, IdoA-Gal-Gal-Xyl-L-Ser (protein); Product IDOURASE_HS3, Gal-Gal-Xyl-L-Ser (protein); Product 2 HEPARL1_e, IdoA2S-GlcN2,6diS-IdoA2S-GlcNAc3S-GlcA-Gal-Gal-Xyl-L-Ser (protein); Product IDOURASE_HS1, GlcN2,6diS-GlcA-GlcN2,3,6triS; Product AS6TASE_HS1, GlcN2S-GlcA-GlcN2,3diS; Product AS3TASE_HS1, GlcN2S-GlcA-GlcN2S; Product GAM2STASE_HS2, GlcN-GlcA-GlcN; Product IS2TASE_HS1, IdoA-GlcN2,6diS-IdoA-GlcNAc3S-GlcA-Gal-Gal-Xyl-L-Ser (protein); Product IDOURASE_HS2, GlcN2,6diS-IdoA-GlcNAc3S-GlcA-Gal-Gal-Xyl-L-Ser (protein); Product AS6TASE_HS2, GlcN2S-IdoA-GlcNAc3S-GlcA-Gal-Gal-Xyl-L-Ser (protein).
Boundary reactions, extracellular, both ways: Undegradable product GALASE_HS, Xyl-L-Ser (protein); L-Iduronate; L-Isoleucine; indole-3-acetate; Indolelactate; Inosine; Chicory inulin, 30 monosaccharide units (29 fru, 1 glc) on average; Isobutyrate, 2-Methylpropanoate; Isocaproate; Isovalerate, 3-Methylbutanoate; potassium; 3-Deoxy-D-manno-2-octulosonate; Kestose (2 fru, 1 glc inulin-type fructo-oligosaccharide); Kestopentaose (4 fru, 1 glc inulin-type fructo-oligosaccharide); Kestotetraose (3 fru, 1 glc inulin-type fructo-oligosaccharide); de-Fuc, reducing GlcNAc removed, de-Sia form of PA6 (w/o peptide linkage); D-Lactate; L-Lactate; Lactodifucotetraose (HMO, PMID:11425797); Lacto-N-difucohexaose (HMO, PMID:11425797); Lacto-N-fucopentaose (HMO, PMID:11425797); Lacto-N-neotetraose (HMO, PMID:11425797); Lacto-N-tetraose (HMO, PMID:11425797); Lactose; L-Leucine; Leucylglycine; Leucylleucine; Levan, 1000 fructose units; Levanbiose; Levantriose; Levantetraose; Laminaribiose; laminarin (n=30 repeat units, beta -1,3 glc); Lipopolysacharide BT; L-Lysine; (alpha-D-mannosyl)2-beta-D-mannosyl-N-acetylglucosamine; Maltose; Maltoheptaose; Maltohexaose; Maltopentaose; Maltotriose; Maltotetraose; D-Mannose; Mannobiose (beta-1,4); mannopentaose; mannotriose (beta-1,4); mannotetraose; Methylbenzene, Toluene; Melibiose; Methanol; L-Methionine; L-methionyl-L-alanine; magnesium; beta-1,4-mannose-N-acetylglucosamine; Mn2+; Menaquinone 10; Menaquinone 11; Menaquinone 7; Menaquinone 8; Menaquinone 9; Methylglyoxal; de-Fuc, reducing GlcNAc removed, de-Sia, de-Gal form of PA6 (w/o peptide linkage); Sodium; Nicotinate; Sialyllacto-N-tetraose (HMO, PMID: 17002410); Ammonium; NMN; Nitrite; O2; Oligofructose, polymerization average 4 units of beta-2,1-fructose per chain; Ornithine; Phenylacetic acid; Lead; Ceramide phosphoethanolamine (B. thetaiotaomicron specific); pectins; Pectic galactan (potato), gal: arab-L: rmn: galur = 78: 9: 4: 9 (www.megazyme.com). Assumed to consist of 100 sugars per macromolecule (I could not find information).; L-Phenylalanine; L-phenylalanyl-L-arginine; Protoheme; Phenylpropionate; Phenylpyruvate; hydrogenphosphate; Phenyllactate; (R)-Pantothenate; Propionate (n-C3:0); L-Proline; L-Prolinylglycine; Putrescine; pullulan (n=1200 repeat units, alpha-1,4 and alph-1,6 bounds); Pyridoxine; pyruvate; Raffinose; Potato rhamnogalacturonan I, MW assumed ~200000, 62 galur, 20 rmn, 12 gal, 3 arab-L, 1 xyl-D (www.megazyme.com, PMID: 16661590); Wine rhamnogalacturonan II, MW ~ 5-10 kDa, 37% galur, 16% rmn, 3% fuc-L, 11% arab-L, 6% gal, 5% glcur, 4% 2omfuc, 3% 2omxyl, 6% apio-D, 2% acerA, 4% kdo, 3% 3ddlhept, 53 sugars in total (http://www.ccrc.uga.edu/~mao/rg2/intro.htm, doi:10.1155/2011/964521); D-Ribose; Riboflavin; L-Rhamnose; PA6; de-Fuc form of PA6 (w/o peptide linkage); de-Fuc form of PA6; de-Fuc, reducing GlcNAc removed form of PA6 (w/o peptide linkage); sialyl-T antigen; sialyl-Tn antigen; L-Serine; Skatole, methylindole; Sulfate; Sphingomyelin (B. thetaiotaomicron specific); Spermidine; starch n=1200 repeat units (300 repeat units amylose, 900 repeat units amylopectin, corresponds to potatoe starch); starch, structure 1 (1,6-{7[1,4-Glc], 4[1,4-Glc]}); starch, structure 2 (1,6-{2[1,4-Glc], [1,4-Glc]}); Stachyose; Succinate; Sucrose; Taurine; taurocholic acid; Thiamin; L-Threonine; Thymidine; Trehalose; L-Tryptophan; L-Tyrosine; 4-(4-Deoxy-alpha-D-gluc-4-enuronosyl)-D-galacturonate, Unsaturated digalacturonate; Uracil; Urea; Uridine; L-Valine; Xanthine; D-Xylose; Zinc.
Boundary reactions, cytoplasm, both ways: Choline sulfate; Hydroxypyruvate; Sulfur.